One subsystem of C3M06 (sirno/niche_expansion_data), a genome-scale metabolic model of an organism or community that the file does not name: 31 reactions and 10 genes.
The model file names no subsystems; reactions are grouped by the subsystem or pathway that their identifiers have in BiGG, VMH, KEGG or MetaCyc, so a group may be only a fragment of its pathway.

reaction | equation | compartment | EC | gene rule | PMID
1,4-alpha-D-glucan transport via diffusion (extracellular to periplasm) irreversible | 1,4-alpha-D-glucan [extracellular space] → 1,4-alpha-D-glucan [periplasm] | several | 2.4.1.161 | - | -
3-methylbutanoic acid transport via diffusion (extracellular to periplasm) | 3-Methylbutanoic acid [extracellular space] ⇌ 3-Methylbutanoic acid [periplasm] | several | - | SEED_fig_6666666_289278_peg_3240 or SEED_fig_6666666_289278_peg_493 | -
4-hydroxybenzaldehyde transport via diffusion (extracellular to periplasm) | 4-Hydroxybenzaldehyde [extracellular space] ⇌ 4-Hydroxybenzaldehyde [periplasm] | several | - | SEED_fig_6666666_289278_peg_3240 or SEED_fig_6666666_289278_peg_493 | -
4-Hydroxybenzoate transport (extracellular) | 4-Hydroxybenzoate [extracellular space] ⇌ 4-Hydroxybenzoate [periplasm] | several | - | SEED_fig_6666666_289278_peg_3240 or SEED_fig_6666666_289278_peg_493 | -
Arsenate transporter (extracellular to periplasm) | Arsenate [extracellular space] ⇌ Arsenate [periplasm] | several | - | SEED_fig_6666666_289278_peg_3240 or SEED_fig_6666666_289278_peg_493 | -
Butanol transport via diffusion (extracellular to periplasm) | Butanol [extracellular space] ⇌ Butanol [periplasm] | several | - | SEED_fig_6666666_289278_peg_3240 or SEED_fig_6666666_289278_peg_493 | -
Benzoate transport via diffusion (extracellular to periplasm) | Benzoate [extracellular space] ⇌ Benzoate [periplasm] | several | - | SEED_fig_6666666_289278_peg_3240 or SEED_fig_6666666_289278_peg_493 | -
Chloramphenicol transport via TolC system | Chloramphenicol [periplasm] + H+ [periplasm] → H+ [cytosol] + Chloramphenicol [extracellular space] | several | - | (SEED_fig_6666666_289278_peg_1137 and SEED_fig_6666666_289278_peg_680) or (SEED_fig_6666666_289278_peg_1137 and SEED_fig_6666666_289278_peg_681) or (SEED_fig_6666666_289278_peg_680 and SEED_fig_6666666_289278_peg_681) or (SEED_fig_6666666_289278_peg_1137 and SEED_fig_6666666_289278_peg_680 and SEED_fig_6666666_289278_peg_681) | -
Doxorubicin transport via TolC system | Doxorubicin [periplasm] + H+ [periplasm] → H+ [cytosol] + Doxorubicin [extracellular space] | several | - | (SEED_fig_6666666_289278_peg_1137 and SEED_fig_6666666_289278_peg_680) or (SEED_fig_6666666_289278_peg_1137 and SEED_fig_6666666_289278_peg_681) or (SEED_fig_6666666_289278_peg_680 and SEED_fig_6666666_289278_peg_681) or (SEED_fig_6666666_289278_peg_1137 and SEED_fig_6666666_289278_peg_680 and SEED_fig_6666666_289278_peg_681) | -
Ferric-dicitrate transport via ton system (extracellular) | Fe(III)dicitrate [extracellular space] + H+ [periplasm] → H+ [cytosol] + Fe(III)dicitrate [periplasm] | several | - | SEED_fig_6666666_289278_peg_2001 or (SEED_fig_6666666_289278_peg_2000 and SEED_fig_6666666_289278_peg_2001) or (SEED_fig_6666666_289278_peg_2001 and SEED_fig_6666666_289278_peg_3348) | -
Fe-enterobactin transport via ton system (extracellular) | Fe-enterobactin [extracellular space] + H+ [periplasm] → H+ [cytosol] + Fe-enterobactin [periplasm] | several | - | SEED_fig_6666666_289278_peg_2001 or (SEED_fig_6666666_289278_peg_2001 and SEED_fig_6666666_289278_peg_3174) or (SEED_fig_6666666_289278_peg_2000 and SEED_fig_6666666_289278_peg_2001 and SEED_fig_6666666_289278_peg_3174) | -
Fusidic acid transport via TolC system | Fusidic acid [periplasm] + H+ [periplasm] → H+ [cytosol] + Fusidic acid [extracellular space] | several | - | (SEED_fig_6666666_289278_peg_1137 and SEED_fig_6666666_289278_peg_680) or (SEED_fig_6666666_289278_peg_1137 and SEED_fig_6666666_289278_peg_681) or (SEED_fig_6666666_289278_peg_680 and SEED_fig_6666666_289278_peg_681) or (SEED_fig_6666666_289278_peg_1137 and SEED_fig_6666666_289278_peg_680 and SEED_fig_6666666_289278_peg_681) | -
Guanine transport via diffusion (extracellular to periplasm) | Guanine [extracellular space] ⇌ Guanine [periplasm] | several | - | SEED_fig_6666666_289278_peg_3240 or SEED_fig_6666666_289278_peg_493 | -
Bicarbonate transport via diffusion (extracellular to periplasm) | Bicarbonate [extracellular space] ⇌ Bicarbonate [periplasm] | several | - | - | -
4-hydroxyphenylacetate transport via diffusion (extracellular to periplasm) | 4-Hydroxyphenylacetate [extracellular space] ⇌ 4-Hydroxyphenylacetate [periplasm] | several | - | SEED_fig_6666666_289278_peg_2990 | -
L-cysteate transport via ABC system  (extracellular to periplasm) | L-Cysteate [extracellular space] ⇌ L-Cysteate [periplasm] | several | - | SEED_fig_6666666_289278_peg_3240 or SEED_fig_6666666_289278_peg_493 | -
Maltohexaose transport via diffusion (extracellular to periplasm) irreversible | Maltohexaose [extracellular space] → Maltohexaose [periplasm] | several | - | - | -
MaltoseMaltotriose transport via diffusion (extracellular to periplasm) irreversible | Maltose [extracellular space] → Maltose [periplasm] | several | - | - | -
Minocycline transport via TolC system | H+ [periplasm] + Minocycline [periplasm] → H+ [cytosol] + Minocycline [extracellular space] | several | - | (SEED_fig_6666666_289278_peg_1137 and SEED_fig_6666666_289278_peg_680) or (SEED_fig_6666666_289278_peg_1137 and SEED_fig_6666666_289278_peg_681) or (SEED_fig_6666666_289278_peg_680 and SEED_fig_6666666_289278_peg_681) or (SEED_fig_6666666_289278_peg_1137 and SEED_fig_6666666_289278_peg_680 and SEED_fig_6666666_289278_peg_681) | -
Nitrogen exchange, diffusion (extra-organism to periplasm) | Nitrogen [extracellular space] ⇌ Nitrogen [periplasm] | several | - | SEED_fig_6666666_289278_peg_3240 or SEED_fig_6666666_289278_peg_493 | -
Oxalate:Formate antiporter (extracellular to periplasm) | Oxalate [extracellular space] ⇌ Oxalate [periplasm] | several | - | SEED_fig_6666666_289278_peg_3240 or SEED_fig_6666666_289278_peg_493 | -
Protoheme transport irreversible out via diffusion (periplasm to extracellular) | Protoheme [periplasm] → Protoheme [extracellular space] | several | - | - | -
P Xylt1 | P-methyltoluene [extracellular space] ⇌ P-methyltoluene [periplasm] | several | - | - | -
Salmochelin S4 Fe III transport via ton system extracellular | H+ [periplasm] + Salmochelin-S4-Fe-III [extracellular space] → H+ [cytosol] + Salmochelin-S4-Fe-III [periplasm] | several | - | SEED_fig_6666666_289278_peg_2001 or SEED_fig_6666666_289278_peg_3174 or (SEED_fig_6666666_289278_peg_2000 and SEED_fig_6666666_289278_peg_2001) or (SEED_fig_6666666_289278_peg_2001 and SEED_fig_6666666_289278_peg_3174) or (SEED_fig_6666666_289278_peg_2000 and SEED_fig_6666666_289278_peg_2001 and SEED_fig_6666666_289278_peg_3174) | -
Toluene  outer membrane porin transport | Toluene [extracellular space] ⇌ Toluene [periplasm] | several | - | SEED_fig_6666666_289278_peg_3240 or SEED_fig_6666666_289278_peg_493 | -
Tetracycline transport via TolC system | H+ [periplasm] + Tetracycline [periplasm] → H+ [cytosol] + Tetracycline [extracellular space] | several | - | (SEED_fig_6666666_289278_peg_1137 and SEED_fig_6666666_289278_peg_680) or (SEED_fig_6666666_289278_peg_1137 and SEED_fig_6666666_289278_peg_681) or (SEED_fig_6666666_289278_peg_680 and SEED_fig_6666666_289278_peg_681) or (SEED_fig_6666666_289278_peg_1137 and SEED_fig_6666666_289278_peg_680 and SEED_fig_6666666_289278_peg_681) | -
Vanillate transport via diffusion  extracellular to periplasm | Vanillate [extracellular space] ⇌ Vanillate [periplasm] | several | - | - | -
Novobiocin transport via diffusion (extracellular to periplasm) | Novobiocin [extracellular space] ⇌ Novobiocin [periplasm] | several | - | none (spontaneous) | -
Novobiocin transport via TolC system | H+ [periplasm] + Novobiocin [periplasm] → H+ [cytosol] + Novobiocin [extracellular space] | several | - | (SEED_fig_6666666_289278_peg_1137 and SEED_fig_6666666_289278_peg_680) or (SEED_fig_6666666_289278_peg_1137 and SEED_fig_6666666_289278_peg_681) or (SEED_fig_6666666_289278_peg_680 and SEED_fig_6666666_289278_peg_681) or (SEED_fig_6666666_289278_peg_1137 and SEED_fig_6666666_289278_peg_680 and SEED_fig_6666666_289278_peg_681) | -
Rifampin transport via diffusion (extracellular to periplasm) | Rifampin [extracellular space] ⇌ Rifampin [periplasm] | several | - | none (spontaneous) | -
Rifampin transport via TolC system | H+ [periplasm] + Rifampin [periplasm] → H+ [cytosol] + Rifampin [extracellular space] | several | - | (SEED_fig_6666666_289278_peg_1137 and SEED_fig_6666666_289278_peg_680) or (SEED_fig_6666666_289278_peg_1137 and SEED_fig_6666666_289278_peg_681) or (SEED_fig_6666666_289278_peg_680 and SEED_fig_6666666_289278_peg_681) or (SEED_fig_6666666_289278_peg_1137 and SEED_fig_6666666_289278_peg_680 and SEED_fig_6666666_289278_peg_681) | -

Genes: SEED_fig_6666666_289278_peg_3240, SEED_fig_6666666_289278_peg_493, SEED_fig_6666666_289278_peg_1137, SEED_fig_6666666_289278_peg_680, SEED_fig_6666666_289278_peg_681, SEED_fig_6666666_289278_peg_2001, SEED_fig_6666666_289278_peg_2000, SEED_fig_6666666_289278_peg_3348, SEED_fig_6666666_289278_peg_3174, SEED_fig_6666666_289278_peg_2990

Subsystem: Transport, Outer Membrane